Escherichia coli str. K-12 substr. MG1655 (brsynth/rpExtractSink): seed:Glycolysis and Gluconeogenesis/Glucose to Glycerate3P
Organism: Escherichia coli K-12
10 reactions and 15 genes.
The model file names no subsystems; reactions are grouped by the subsystem or pathway that their identifiers have in BiGG, VMH, KEGG or MetaCyc, so a group may be only a fragment of its pathway.

1. R63B5848B, EC 2.7.1.1, 2.7.1.2
   ATP + D-glucose -> H(+) + D-glucopyranose 6-phosphate + ADP  (cytoplasm)
   Genes: GLK_ECOLI
   Rhea 17825, 17826; KEGG R00299; MetaNetX MNXR100612

2. RAC816246, EC 5.3.1.9
   D-fructose 6-phosphate <-> D-glucopyranose 6-phosphate  (cytoplasm)
   Genes: G6PI_ECOLI
   KEGG R00771; MetaNetX MNXR138699

3. R95BAE1CE, EC 1.2.1.12, 1.2.1.59
   H(+) + NADH + 3-phospho-D-glyceroyl phosphate <-> D-glyceraldehyde 3-phosphate + NAD(+) + phosphate  (cytoplasm)
   Genes: G3P1_ECOLI
   Rhea 10300, 10301; KEGG R01061; MetaNetX MNXR100040

4. R9FED80B1, EC 5.3.1.1
   D-glyceraldehyde 3-phosphate <-> dihydroxyacetone phosphate  (cytoplasm)
   Genes: TPIS_ECOLI
   Rhea 18585, 18586; KEGG R01015; MetaNetX MNXR104918

5. RAFECFB27, EC 4.1.2.13
   D-fructose 1,6-bisphosphate <-> D-glyceraldehyde 3-phosphate + dihydroxyacetone phosphate  (cytoplasm)
   Genes: ALF1_ECOLI or ALF_ECOLI or YDJI_ECOLI
   Rhea 14729, 14730; KEGG R01068; MetaNetX MNXR99459

6. RD3DAA704, EC 4.2.1.11
   2-phospho-D-glycerate <-> H2O + phosphoenolpyruvate  (cytoplasm)
   Genes: ENO_ECOLI
   Rhea 10164, 10165; KEGG R00658; MetaNetX MNXR97932

7. RC978DBA, EC 2.7.1.40
   H(+) + ADP + phosphoenolpyruvate -> pyruvate + ATP  (cytoplasm)
   Genes: KPYK1_ECOLI or KPYK2_ECOLI
   Rhea 18157, 18158; KEGG R00200; MetaNetX MNXR103371

8. R269FD9C3, EC 2.7.9.2
   H2O + pyruvate + ATP -> 2 H(+) + AMP + phosphoenolpyruvate + phosphate  (cytoplasm)
   Genes: PPSA_ECOLI
   Rhea 11364, 11365; KEGG R00199; MetaNetX MNXR103140

9. R172CFD50, EC 2.7.1.11
   D-fructose 6-phosphate + ATP -> H(+) + D-fructose 1,6-bisphosphate + ADP  (cytoplasm)
   Genes: PFKA_ECOLI or PFKB_ECOLI
   KEGG R00756; MetaNetX MNXR138694

10. R9699FFEC, EC 3.1.3.11, 3.1.3.7
   H2O + D-fructose 1,6-bisphosphate -> D-fructose 6-phosphate + phosphate  (cytoplasm)
   Genes: F16PA_ECOLI or GLPX_ECOLI
   KEGG R00762; MetaNetX MNXR138346